Cardiolipin Biosynthesis CL(i-13:0/i-13:0/a-21:0/i-21:0) (SMP0057293, PW058214)

Organism: Homo sapiens
Category: Disease

Summary:
Cardiolipin (CL) is an important component of the inner mitochondrial membrane where it constitutes about 20% of the total lipid composition. It is essential for the optimal function of numerous enzymes that are involved in mitochondrial energy metabolism. (Wikipedia) Cardiolipin biosynthesis occurs mainly in the mitochondria, but there also exists an alternative synthesis route for CDP-diacylglycerol that takes place in the endoplasmic reticulum. This second route may supplement this pathway. All membrane-localized enzymes are coloured dark green in the image. First, dihydroxyacetone phosphate (or glycerone phosphate) from glycolysis is used by the cytosolic enzyme glycerol-3-phosphate dehydrogenase [NAD(+)] to synthesize sn-glycerol 3-phosphate. Second, the mitochondrial outer membrane enzyme glycerol-3-phosphate acyltransferase esterifies an acyl-group to the sn-1 position of sn-glycerol 3-phosphate to form 1-acyl-sn-glycerol 3-phosphate (lysophosphatidic acid or LPA). Third, the enzyme 1-acyl-sn-glycerol-3-phosphate acyltransferase converts LPA into phosphatidic acid (PA or 1,2-diacyl-sn-glycerol 3-phosphate) by esterifying an acyl-group to the sn-2 position of the glycerol backbone. PA is then transferred to the inner mitochondrial membrane to continue cardiolipin synthesis. Fourth, magnesium-dependent phosphatidate cytidylyltransferase catalyzes the conversion of PA into CDP-diacylglycerol. Fifth, CDP-diacylglycerol--glycerol-3-phosphate 3-phosphatidyltransferase synthesizes phosphatidylglycerophosphate (PGP). Sixth, phosphatidylglycerophosphatase and protein-tyrosine phosphatase dephosphorylates PGP to form phosphatidylglycerol (PG). Last, cardiolipin synthase catalyzes the synthesis of cardiolipin by transferring a phosphatidyl group from a second CDP-diacylglycerol to PG. It requires a divalent metal cation cofactor. Newly synthesized cardiolipins undergo remodeling, a process carried out by the enzyme tafazzin. A mutated tafazzin gene disrupts this post-synthetic remodeling and causes Barth syndrome (BTHS), an X-linked human disease (PMID: 16973164). BTHS patients seem to lack acyl specificity and consequently, many potential cardiolipin species can exist (PMID: 16226238).

Proteins:
Phosphatidate cytidylyltransferase 2 (CDS2, O95674); Cardiolipin synthase (CRLS1, Q9UJA2); CDP-diacylglycerol--glycerol-3-phosphate 3-phosphatidyltransferase, mitochondrial (PGS1, Q32NB8); Glycerol-3-phosphate acyltransferase 1, mitochondrial (GPAM, Q9HCL2); Glycerol-3-phosphate dehydrogenase [NAD(+)], cytoplasmic (GPD1, P21695); Phosphatidylglycerophosphatase and protein-tyrosine phosphatase 1 (PTPMT1, Q8WUK0); 1-acyl-sn-glycerol-3-phosphate acyltransferase epsilon (AGPAT5, Q9NUQ2)

Metabolites:
CDP-DG(a-21:0/i-21:0); CDP-DG(i-13:0/i-13:0); CL(i-13:0/i-13:0/a-21:0/i-21:0); Coenzyme A; Cytidine monophosphate; Cytidine triphosphate; Dihydroxyacetone phosphate; Glycerol 3-phosphate; Hydrogen Ion; Isotridecanoyl-CoA; LPA(i-13:0/0:0); NAD; NADH; PA(i-13:0/i-13:0); PG(i-13:0/i-13:0); PGP(i-13:0/i-13:0); Phosphate; Pyrophosphate; Water

Steps:
1. NADH + Dihydroxyacetone phosphate + Hydrogen Ion => NAD + Glycerol 3-phosphate; catalysed by Glycerol-3-phosphate dehydrogenase [NAD(+)], cytoplasmic (GPD1)
2. Isotridecanoyl-CoA + Glycerol 3-phosphate => Coenzyme A + LPA(i-13:0/0:0); catalysed by Glycerol-3-phosphate acyltransferase 1, mitochondrial (GPAM)
3. LPA(i-13:0/0:0) + Isotridecanoyl-CoA => Coenzyme A + PA(i-13:0/i-13:0); catalysed by 1-acyl-sn-glycerol-3-phosphate acyltransferase epsilon (AGPAT5)
4. Cytidine triphosphate + PA(i-13:0/i-13:0) => CDP-DG(i-13:0/i-13:0) + Pyrophosphate; catalysed by Phosphatidate cytidylyltransferase 2 (CDS2); EC 2.7.7.41
5. CDP-DG(i-13:0/i-13:0) + Glycerol 3-phosphate => Cytidine monophosphate + PGP(i-13:0/i-13:0); catalysed by CDP-diacylglycerol--glycerol-3-phosphate 3-phosphatidyltransferase, mitochondrial (PGS1); EC 2.7.8.5
6. Water + PGP(i-13:0/i-13:0) => Phosphate + PG(i-13:0/i-13:0); catalysed by Phosphatidylglycerophosphatase and protein-tyrosine phosphatase 1 (PTPMT1)
7. CDP-DG(a-21:0/i-21:0) + PG(i-13:0/i-13:0) => Cytidine monophosphate + CL(i-13:0/i-13:0/a-21:0/i-21:0); catalysed by Cardiolipin synthase (CRLS1)

Linked pathways:
Glycolysis via Dihydroxyacetone phosphate

References:
PMID 16678169, PMID 21173190, PMID 22409430, PMID 18238778, PMID 16460752, PMID 24549054, PMID 7772607, PMID 14702039, PMID 17974005